AGORA2 Aeromonas hydrophila 14: Peptide metabolism
Organism: Aeromonas hydrophila 14
18 reactions and 7 genes.

- L-alanyl-L-aspartate + H2O <=> L-alanine + L-aspartate in the cytosol. Hydrolysis of L-alanyl-L-aspartate (EC 3.4.11.23), encoded by IC34_RS07005 or IC34_RS17505 or IC34_RS12640 or IC34_RS17015 or (IC34_RS01385 or IC34_RS01390) or IC34_RS00980. MetaNetX MNXR63966.
- L-alanyl-L-glutamine + H2O <=> L-alanine + L-glutamine in the cytosol. Hydrolysis of L-alanyl-L-glutamine (EC 3.4.11.23), encoded by IC34_RS07005 or IC34_RS17505 or IC34_RS12640 or IC34_RS17015 or (IC34_RS01390 or IC34_RS01385) or IC34_RS00980. MetaNetX MNXR63967.
- L-alanyl-L-glutamate + H2O <=> L-alanine + L-glutamate in the cytosol. Hydrolysis of L-alanyl-L-glutamate (EC 3.4.11.23), encoded by IC34_RS07005 or IC34_RS17505 or IC34_RS12640 or IC34_RS17015 or (IC34_RS01390 or IC34_RS01385) or IC34_RS00980. MetaNetX MNXR46338.
- L-alanylglycine + H2O <=> L-alanine + Glycine in the cytosol. Hydrolysis of L-alanylglycine (EC 3.4.11.23), encoded by IC34_RS07005 or IC34_RS17505 or IC34_RS12640 or IC34_RS17015 or (IC34_RS01385 or IC34_RS01390) or IC34_RS00980. MetaNetX MNXR63968.
- L-alanyl-L-histidine + H2O <=> L-alanine + L-histidine in the cytosol. Hydrolysis of L-alanyl-L-histidine (EC 3.4.11.23), encoded by IC34_RS07005 or IC34_RS17505 or IC34_RS12640 or IC34_RS17015 or (IC34_RS01390 or IC34_RS01385) or IC34_RS00980. MetaNetX MNXR63969.
- L-alanyl-L-leucine + H2O <=> L-alanine + L-leucine in the cytosol. Hydrolysis of L-alanyl-L-leucine (EC 3.4.11.23), encoded by IC34_RS07005 or IC34_RS17505 or IC34_RS12640 or IC34_RS17015 or (IC34_RS01390 or IC34_RS01385) or IC34_RS00980. MetaNetX MNXR14387.
- L-alanyl-L-threonine + H2O <=> L-alanine + L-threonine in the cytosol. Hydrolysis of L-alanyl-L-threonine (EC 3.4.11.23), encoded by IC34_RS07005 or IC34_RS17505 or IC34_RS12640 or IC34_RS17015 or (IC34_RS01390 or IC34_RS01385) or IC34_RS00980. MetaNetX MNXR80879.
- H2O + L-methionyl-L-alanine <=> L-alanine + L-methionine in the cytosol. Hydrolysis of L-methionyl-L-alanine (EC 3.4.11.23), encoded by IC34_RS07005 or IC34_RS17505 or IC34_RS12640 or IC34_RS17015 or (IC34_RS01390 or IC34_RS01385) or IC34_RS00980. MetaNetX MNXR80876.
- Glycyl-L-methionine + H2O <=> Glycine + L-methionine in the cytosol. Hydrolysis of Glycyl-L-methionine (EC 3.4.11.23), encoded by IC34_RS07005 or IC34_RS17505 or IC34_RS12640 or IC34_RS17015 or (IC34_RS01385 or IC34_RS01390) or IC34_RS00980. MetaNetX MNXR63965.
- Glycyl-L-asparagine + H2O <=> L-asparagine + Glycine in the cytosol. Hydrolysis of Glycyl-L-asparagine (EC 3.4.11.23), encoded by IC34_RS07005 or IC34_RS17505 or IC34_RS12640 or IC34_RS17015 or (IC34_RS01390 or IC34_RS01385) or IC34_RS00980. MetaNetX MNXR63971.
- Glycyl-L-aspartate + H2O <=> L-aspartate + Glycine in the cytosol. Hydrolysis of Glycyl-L-aspartate (EC 3.4.11.23), encoded by IC34_RS07005 or IC34_RS17505 or IC34_RS12640 or IC34_RS17015 or (IC34_RS01390 or IC34_RS01385) or IC34_RS00980. MetaNetX MNXR63975.
- Glycyl-L-glutamine + H2O <=> L-glutamine + Glycine in the cytosol. Hydrolysis of Glycyl-L-glutamine (EC 3.4.11.23), encoded by IC34_RS07005 or IC34_RS17505 or IC34_RS12640 or IC34_RS17015 or (IC34_RS01390 or IC34_RS01385) or IC34_RS00980. MetaNetX MNXR63972.
- Glycyl-L-glutamate + H2O <=> L-glutamate + Glycine in the cytosol. Hydrolysis of Glycyl-L-glutamate (EC 3.4.11.23), encoded by IC34_RS07005 or IC34_RS17505 or IC34_RS12640 or IC34_RS17015 or (IC34_RS01390 or IC34_RS01385) or IC34_RS00980. MetaNetX MNXR63973.
- Glycylleucine + H2O <=> Glycine + L-leucine in the cytosol. Hydrolysis of Glycylleucine (EC 3.4.11.2), encoded by IC34_RS07005 or IC34_RS17505 or IC34_RS12640 or IC34_RS17015 or (IC34_RS01385 or IC34_RS01390) or IC34_RS00980. MetaNetX MNXR100349.
- Glycylphenylalanine + H2O <=> Glycine + L-phenylalanine in the cytosol. Hydrolysis of Glycylphenylalanine (EC 3.4.11.2), encoded by IC34_RS07005 or IC34_RS17505 or IC34_RS12640 or IC34_RS17015 or (IC34_RS01390 or IC34_RS01385) or IC34_RS00980. MetaNetX MNXR100357.
- Glycylproline + H2O <=> Glycine + L-proline in the cytosol. Hydrolysis of Prolylglycine (EC 3.4.13.18), encoded by IC34_RS07005 or IC34_RS17505 or IC34_RS12640 or IC34_RS17015 or (IC34_RS01385 or IC34_RS01390) or IC34_RS00980. MetaNetX MNXR100360.
- Glycyl-L-tyrosine + H2O <=> Glycine + L-tyrosine in the cytosol. Hydrolysis of Glycyl-L-tyrosine (EC 3.4.11.23), encoded by IC34_RS07005 or IC34_RS17505 or IC34_RS12640 or IC34_RS17015 or (IC34_RS01385 or IC34_RS01390) or IC34_RS00980. MetaNetX MNXR29607.
- Gly-Cys + H2O => L-cysteine + Glycine in the cytosol. Gly-Cys aminopeptidase, encoded by IC34_RS07005 or IC34_RS17505 or IC34_RS12640 or IC34_RS17015 or (IC34_RS01385 or IC34_RS01390) or IC34_RS00980. MetaNetX MNXR29604.

Genes: IC34_RS07005, IC34_RS17505, IC34_RS12640, IC34_RS17015, IC34_RS01385, IC34_RS01390, IC34_RS00980